LF_bin_15_pep (JianfengLiu1/Biohydrogen_GEMs_iMeta): Fatty Acid Degradation
Organism: an organism or community that the file does not name
5 reactions and 3 genes.
The model file names no subsystems; reactions are grouped by the subsystem or pathway that their identifiers have in BiGG, VMH, KEGG or MetaCyc, so a group may be only a fragment of its pathway.

1. Acyl-CoA dehydrogenase (butanoyl-CoA) (ACOAD1), EC 1.3.1.44, 1.3.1.9, 1.3.99.2
   Crotonoyl-CoA + H+ + NADH → Butanoyl-CoA + NAD+  (cytosol)
   Genes: LF_bin_15_GM001952

2. Acyl-CoA dehydrogenase (hexanoyl-CoA) (ACOAD2), EC 1.3.1.44
   H+ + Trans-Hex-2-enoyl-CoA + NADH ⇌ Hexanoyl-CoA (n-C6:0CoA) + NAD+  (cytosol)
   Genes: LF_bin_15_GM001952

3. Acyl-CoA dehydrogenase (octanoyl-CoA) (ACOAD3), EC 1.3.99.3
   NAD+ + Octanoyl-CoA (n-C8:0CoA) ⇌ H+ + NADH + Trans-Oct-2-enoyl-CoA  (cytosol)
   Genes: LF_bin_15_GM001952

4. Fatty acid  CoA ligase  tetradecanoate (FACOAL140)
   ATP + CoA + Tetradecanoate (n-C14:0) → AMP + Diphosphate + Tetradecanoyl-CoA (n-C14:0CoA)  (cytosol)
   Genes: LF_bin_15_GM001913 or LF_bin_15_GM002141

5. Acyl-CoA dehydrogenase (tetradecanoyl-CoA) (ACOAD6), EC 1.3.99.3
   NAD+ + Tetradecanoyl-CoA (n-C14:0CoA) ⇌ H+ + NADH + Trans-Tetradec-2-enoyl-CoA  (cytosol)
   Genes: LF_bin_15_GM001952